L-cysteine biosynthesis I in an organism or community that the file does not name
Subsystem of Pelethenecus_faecipullorum_corn_gapFilled_adapted (ParkinsonLab/Chicken_microbiome), a genome-scale metabolic model of an organism or community that the file does not name. It holds 5 reactions and 1 gene.

1. O3-acetyl-L-serine:hydrogen-sulfide 2-amino-2-carboxyethyltransferase, EC 2.5.1.47
   H2S + O-Acetyl-L-serine -> Acetate + L-Cysteine  (cytosol)
   Genes: k141_111_11014_10112

2. O3-Acetyl-L-serine acetate-lyase (adding hydrogen sulfide), EC 2.5.1.47
   O-Acetyl-L-serine + H2S2O3 <-> H+ + Acetate + S-sulfocysteine  (cytosol)
   Genes: k141_111_11014_10112

3. cysteine synthase (Selenide), EC 2.5.1.47
   O-Acetyl-L-serine + Selenide <-> H+ + Acetate + L-Selenocysteine  (cytosol)
   Genes: k141_111_11014_10112

4. O3-Acetyl-L-serine acetate-lyase (adding hydrogen sulfide), EC 2.5.1.47
   O-Acetyl-L-serine + Selenide -> H+ + Acetate + Selenocysteine  (cytosol)
   Genes: k141_111_11014_10112

5. O3-acetyl-L-serine:thiosulfate 2-amino-2-carboxyethyltransferase (reducing, L-cysteine-forming), EC 2.5.1.47
   O-Acetyl-L-serine + H2S2O3 + trdrd -> H+ + Acetate + L-Cysteine + Sulfite + trdox  (cytosol)
   Genes: k141_111_11014_10112